SvH2_transposed_filled_constrained (YahyaFarooqi/AntiGEM): Purine and Pyrimidine Biosynthesis
Organism: Bacillus subtilis subsp. subtilis str. 168
16 reactions and 15 genes.
The model file names no subsystems; reactions are grouped by the subsystem or pathway that their identifiers have in BiGG, VMH, KEGG or MetaCyc, so a group may be only a fragment of its pathway.

1. Aspartate carbamoyltransferase (ASPCT), EC 2.1.3.2
   L-Aspartate + Carbamoyl phosphate → N-Carbamoyl-L-aspartate + H+ + Phosphate  (cytosol)
   Genes: pyrB [BSU15490]

2. Dihydroorotase (DHORTS), EC 3.5.2.3
   N-Carbamoyl-L-aspartate + H+ → (S)-Dihydroorotate + H2O  (cytosol)
   Genes: pyrC [BSU15500]

3. Dihydoorotic acid dehydrogenase  irreversible (DHORDi), EC 1.3.99.11
   (S)-Dihydroorotate + O2 → Hydrogen peroxide + Orotate  (cytosol)
   Genes: pyrK [BSU15530] and pyrD [BSU15540]

4. Orotate phosphoribosyltransferase (ORPT), EC 2.4.2.10
   Orotate + 5-Phospho-alpha-D-ribose 1-diphosphate → Orotidine 5'-phosphate + Diphosphate  (cytosol)
   Genes: pyrE [BSU15560]

5. Orotidine-5'-phosphate decarboxylase (OMPDC), EC 4.1.1.23
   H+ + Orotidine 5'-phosphate → CO2 + UMP  (cytosol)
   Genes: pyrF [BSU15550]

6. Glutamine phosphoribosyldiphosphate amidotransferase (GLUPRT), EC 2.4.2.14
   L-Glutamine + H2O + 5-Phospho-alpha-D-ribose 1-diphosphate → L-Glutamate + Diphosphate + 5-Phospho-beta-D-ribosylamine  (cytosol)
   Genes: purF [BSU06490]

7. Phosphoribosylglycinamide synthase (PRAGSr), EC 6.3.4.13
   ATP + Glycine + 5-Phospho-beta-D-ribosylamine → ADP + N1-(5-Phospho-D-ribosyl)glycinamide + H+ + Phosphate  (cytosol)
   Genes: purD [BSU06530]

8. GAR transformylase-T (GART), EC 2.1.2.-
   ATP + Formate + N1-(5-Phospho-D-ribosyl)glycinamide → ADP + N2-Formyl-N1-(5-phospho-D-ribosyl)glycinamide + H+ + Phosphate  (cytosol)
   Genes: purT [BSU02230]

9. Phosphoribosylaminoimidazolesuccinocarboxamide synthase (PRASCSi), EC 6.3.2.6
   5-amino-1-(5-phospho-D-ribosyl)imidazole-4-carboxylate + L-Aspartate + ATP → (S)-2-[5-Amino-1-(5-phospho-D-ribosyl)imidazole-4-carboxamido]succinate + ADP + H+ + Phosphate  (cytosol)
   Genes: purC [BSU06450]

10. Adenylosuccinate lyase (ADSL2r), EC 4.3.2.2
   (S)-2-[5-Amino-1-(5-phospho-D-ribosyl)imidazole-4-carboxamido]succinate → 5-Amino-1-(5-Phospho-D-ribosyl)imidazole-4-carboxamide + Fumarate  (cytosol)
   Genes: purB [BSU06440]

11. Phosphoribosylaminoimidazolecarboxamide formyltransferase (AICART), EC 2.1.2.3
   10-Formyltetrahydrofolate + 5-Amino-1-(5-Phospho-D-ribosyl)imidazole-4-carboxamide → 5-Formamido-1-(5-phospho-D-ribosyl)imidazole-4-carboxamide + 5,6,7,8-Tetrahydrofolate  (cytosol)
   Genes: purH [BSU06520]

12. IMP cyclohydrolase (IMPC), EC 2.1.2.3, 3.5.4.10
   5-Formamido-1-(5-phospho-D-ribosyl)imidazole-4-carboxamide → H2O + IMP  (cytosol)
   Genes: purH [BSU06520]

13. Adenylosuccinate synthase (ADSS), EC 6.3.4.4
   L-Aspartate + GTP + IMP → N6-(1,2-Dicarboxyethyl)-AMP + GDP + 2 H+ + Phosphate  (cytosol)
   Genes: purA [BSU40420]

14. Adenylsuccinate lyase (ADSL1r), EC 4.3.2.2
   N6-(1,2-Dicarboxyethyl)-AMP → AMP + Fumarate  (cytosol)
   Genes: purB [BSU06440]

15. IMP dehydrogenase (IMPD), EC 1.1.1.205
   H2O + IMP + Nicotinamide adenine dinucleotide → H+ + Nicotinamide adenine dinucleotide - reduced + Xanthosine 5'-phosphate  (cytosol)
   Genes: guaB [BSU00090]

16. GMP synthase (GMPS2), EC 6.3.5.2
   ATP + L-Glutamine + H2O + Xanthosine 5'-phosphate → AMP + L-Glutamate + GMP + 2 H+ + Diphosphate  (cytosol)
   Genes: guaA [BSU06360]

Genes: purB, purA, purH, pyrB, pyrC, pyrK, pyrD, purF, purT, guaA, guaB, purD, purC, pyrF, pyrE